Cardiolipin Biosynthesis CL(a-13:0/a-13:0/i-24:0/a-15:0) (SMP0043951, PW044855)

Organism: Homo sapiens
Category: Disease

Summary
Cardiolipin (CL) is an important component of the inner mitochondrial membrane where it constitutes about 20% of the total lipid composition. It is essential for the optimal function of numerous enzymes that are involved in mitochondrial energy metabolism. (Wikipedia) Cardiolipin biosynthesis occurs mainly in the mitochondria, but there also exists an alternative synthesis route for CDP-diacylglycerol that takes place in the endoplasmic reticulum. This second route may supplement this pathway. All membrane-localized enzymes are coloured dark green in the image. First, dihydroxyacetone phosphate (or glycerone phosphate) from glycolysis is used by the cytosolic enzyme glycerol-3-phosphate dehydrogenase [NAD(+)] to synthesize sn-glycerol 3-phosphate. Second, the mitochondrial outer membrane enzyme glycerol-3-phosphate acyltransferase esterifies an acyl-group to the sn-1 position of sn-glycerol 3-phosphate to form 1-acyl-sn-glycerol 3-phosphate (lysophosphatidic acid or LPA). Third, the enzyme 1-acyl-sn-glycerol-3-phosphate acyltransferase converts LPA into phosphatidic acid (PA or 1,2-diacyl-sn-glycerol 3-phosphate) by esterifying an acyl-group to the sn-2 position of the glycerol backbone. PA is then transferred to the inner mitochondrial membrane to continue cardiolipin synthesis. Fourth, magnesium-dependent phosphatidate cytidylyltransferase catalyzes the conversion of PA into CDP-diacylglycerol. Fifth, CDP-diacylglycerol--glycerol-3-phosphate 3-phosphatidyltransferase synthesizes phosphatidylglycerophosphate (PGP). Sixth, phosphatidylglycerophosphatase and protein-tyrosine phosphatase dephosphorylates PGP to form phosphatidylglycerol (PG). Last, cardiolipin synthase catalyzes the synthesis of cardiolipin by transferring a phosphatidyl group from a second CDP-diacylglycerol to PG. It requires a divalent metal cation cofactor. Newly synthesized cardiolipins undergo remodeling, a process carried out by the enzyme tafazzin. A mutated tafazzin gene disrupts this post-synthetic remodeling and causes Barth syndrome (BTHS), an X-linked human disease (PMID: 16973164). BTHS patients seem to lack acyl specificity and consequently, many potential cardiolipin species can exist (PMID: 16226238).

Proteins
Phosphatidate cytidylyltransferase 2 (CDS2, O95674); Cardiolipin synthase (CRLS1, Q9UJA2); CDP-diacylglycerol--glycerol-3-phosphate 3-phosphatidyltransferase, mitochondrial (PGS1, Q32NB8); Glycerol-3-phosphate acyltransferase 1, mitochondrial (GPAM, Q9HCL2); Glycerol-3-phosphate dehydrogenase [NAD(+)], cytoplasmic (GPD1, P21695); Phosphatidylglycerophosphatase and protein-tyrosine phosphatase 1 (PTPMT1, Q8WUK0); 1-acyl-sn-glycerol-3-phosphate acyltransferase epsilon (AGPAT5, Q9NUQ2)

Metabolites
Anteisotridecanoyl-CoA; CDP-DG(a-13:0/a-13:0); CDP-DG(i-24:0/a-15:0); CL(a-13:0/a-13:0/i-24:0/a-15:0); Coenzyme A; Cytidine monophosphate; Cytidine triphosphate; Dihydroxyacetone phosphate; Glycerol 3-phosphate; Hydrogen Ion; LPA(a-13:0/0:0); NAD; NADH; PA(a-13:0/a-13:0); PG(a-13:0/a-13:0); PGP(a-13:0/a-13:0); Phosphate; Pyrophosphate; Water

Steps
1. NADH + Dihydroxyacetone phosphate + Hydrogen Ion => NAD + Glycerol 3-phosphate; enzyme: Glycerol-3-phosphate dehydrogenase [NAD(+)], cytoplasmic (GPD1)
2. Anteisotridecanoyl-CoA + Glycerol 3-phosphate => Coenzyme A + LPA(a-13:0/0:0); enzyme: Glycerol-3-phosphate acyltransferase 1, mitochondrial (GPAM)
3. Anteisotridecanoyl-CoA + LPA(a-13:0/0:0) => Coenzyme A + PA(a-13:0/a-13:0); enzyme: 1-acyl-sn-glycerol-3-phosphate acyltransferase epsilon (AGPAT5)
4. Cytidine triphosphate + PA(a-13:0/a-13:0) => CDP-DG(a-13:0/a-13:0) + Pyrophosphate; enzyme: Phosphatidate cytidylyltransferase 2 (CDS2); EC 2.7.7.41
5. CDP-DG(a-13:0/a-13:0) + Glycerol 3-phosphate => Cytidine monophosphate + PGP(a-13:0/a-13:0); enzyme: CDP-diacylglycerol--glycerol-3-phosphate 3-phosphatidyltransferase, mitochondrial (PGS1); EC 2.7.8.5
6. Water + PGP(a-13:0/a-13:0) => Phosphate + PG(a-13:0/a-13:0); enzyme: Phosphatidylglycerophosphatase and protein-tyrosine phosphatase 1 (PTPMT1)
7. CDP-DG(i-24:0/a-15:0) + PG(a-13:0/a-13:0) => Cytidine monophosphate + CL(a-13:0/a-13:0/i-24:0/a-15:0); enzyme: Cardiolipin synthase (CRLS1)

Linked pathways
Glycolysis via Dihydroxyacetone phosphate

References
PMID 16678169, PMID 21173190, PMID 22409430, PMID 18238778, PMID 16460752, PMID 24549054, PMID 7772607, PMID 14702039, PMID 17974005